# Phosphatidylcholine Biosynthesis PC(20:4(5Z,8Z,11Z,14Z)/22:6(4Z,7Z,10Z,13Z,16Z,19Z)) (SMP0014734, PW015605)

Organism: Homo sapiens
Category: Metabolite Pathway / Metabolic

## Summary
Phosphatidylcholines (PC) are a class of phospholipids that incorporate a phosphocholine headgroup into a diacylglycerol backbone. They are the most abundant phospholipid in eukaryotic cell membranes and has both structural and signalling roles. In eukaryotes, there exist two phosphatidylcholine biosynthesis pathways: the Kennedy pathway and the methylation pathway. The Kennedy pathway begins with the direct phosphorylation of free choline into phosphocholine followed by conversion into CDP-choline and subsequently phosphatidylcholine. It is the major synthesis route in animals. The methylation pathway involves the 3 successive methylations of phosphatidylethanolamine to form phosphatidylcholine. The first reaction of the Kennedy pathway involves the cytosol-localized enzyme choline/ethanolamine kinase catalyzing the conversion of choline into phosphocholine. Second, choline-phosphate cytidylyltransferase, localized to the endoplasmic reticulum membrane, catalyzes the conversion of phosphocholine to CDP-choline. Last, choline/ethanolaminephosphotransferase catalyzes phosphatidylcholine biosynthesis from CDP-choline. It requires either magnesium or manganese ions as cofactors. A parallel Kennedy pathway forms phosphatidylethanolamine from ethanolamine - the only difference being a different enzyme, ethanolamine-phosphate cytidylyltransferase, catalyzing the second step. Phosphatidylethanolamine is also synthesized from phosphatidylserine in the mitochondrial membrane by phosphatidylserine decarboxylase. Phosphatidylethanolamine funnels into the methylation pathway in which phosphatidylethanolamine N-methyltransferase (PEMT) then catalyzes three sequential N-methylation steps to convert phosphatidylethanolamine to phosphatidylcholine. PEMT uses S-adenosyl-L-methionine as a methyl donor.

## Reactions
1. PS(20:4(5Z,8Z,11Z,14Z)/22:6(4Z,7Z,10Z,13Z,16Z,19Z)) => PE(20:4(5Z,8Z,11Z,14Z)/22:6(4Z,7Z,10Z,13Z,16Z,19Z)) + Carbon dioxide; enzyme: Phosphatidylserine decarboxylase proenzyme (PISD)
2. PE(20:4(5Z,8Z,11Z,14Z)/22:6(4Z,7Z,10Z,13Z,16Z,19Z)) + S-Adenosylmethionine => S-Adenosylhomocysteine + PE-NMe(20:4(5Z,8Z,11Z,14Z)/22:6(4Z,7Z,10Z,13Z,16Z,19Z)); enzyme: Phosphatidylethanolamine N-methyltransferase (PEMT)
3. PE-NMe(20:4(5Z,8Z,11Z,14Z)/22:6(4Z,7Z,10Z,13Z,16Z,19Z)) + S-Adenosylmethionine => S-Adenosylhomocysteine + PE-NMe2(20:4(5Z,8Z,11Z,14Z)/22:6(4Z,7Z,10Z,13Z,16Z,19Z)); enzyme: Phosphatidylethanolamine N-methyltransferase (PEMT); EC 2.1.1.71
4. PE-NMe2(20:4(5Z,8Z,11Z,14Z)/22:6(4Z,7Z,10Z,13Z,16Z,19Z)) + S-Adenosylmethionine => S-Adenosylhomocysteine + PC(20:4(5Z,8Z,11Z,14Z)/22:6(4Z,7Z,10Z,13Z,16Z,19Z)); enzyme: Phosphatidylethanolamine N-methyltransferase (PEMT); EC 2.1.1.71
5. Ethanolamine + Adenosine triphosphate => Adenosine diphosphate + Hydrogen Ion + O-Phosphoethanolamine; enzyme: Choline kinase alpha (CHKA); EC 2.7.1.82
6. Cytidine triphosphate + O-Phosphoethanolamine => CDP-Ethanolamine + Pyrophosphate; enzyme: Ethanolamine-phosphate cytidylyltransferase (PCYT2); EC 2.7.7.14
7. CDP-Ethanolamine + DG(20:4(5Z,8Z,11Z,14Z)/22:6(4Z,7Z,10Z,13Z,16Z,19Z)/0:0) => Cytidine monophosphate + PE(20:4(5Z,8Z,11Z,14Z)/22:6(4Z,7Z,10Z,13Z,16Z,19Z)); enzyme: Choline/ethanolaminephosphotransferase 1 (CEPT1)
8. Choline + Adenosine triphosphate => Adenosine diphosphate + Phosphorylcholine; enzyme: Choline kinase alpha (CHKA)
9. Cytidine triphosphate + Phosphorylcholine => CDP-Choline + Pyrophosphate; enzyme: Choline-phosphate cytidylyltransferase A (PCYT1A); EC 2.7.7.15
10. CDP-Choline + DG(20:4(5Z,8Z,11Z,14Z)/22:6(4Z,7Z,10Z,13Z,16Z,19Z)/0:0) => Cytidine monophosphate + PC(20:4(5Z,8Z,11Z,14Z)/22:6(4Z,7Z,10Z,13Z,16Z,19Z)) + Hydrogen Ion; enzyme: Choline/ethanolaminephosphotransferase 1 (CEPT1)

## Proteins
Phosphatidylethanolamine N-methyltransferase (PEMT, Q9UBM1); Phosphatidylserine decarboxylase proenzyme (PISD, Q9UG56); Ethanolamine-phosphate cytidylyltransferase (PCYT2, Q99447); Choline/ethanolaminephosphotransferase 1 (CEPT1, Q9Y6K0); Choline kinase alpha (CHKA, P35790); Choline-phosphate cytidylyltransferase A (PCYT1A, P49585)

## Metabolites
Adenosine diphosphate; Adenosine triphosphate; CDP-Choline; CDP-Ethanolamine; Carbon dioxide; Choline; Cytidine monophosphate; Cytidine triphosphate; DG(20:4(5Z,8Z,11Z,14Z)/22:6(4Z,7Z,10Z,13Z,16Z,19Z)/0:0); Ethanolamine; Hydrogen Ion; O-Phosphoethanolamine; PC(20:4(5Z,8Z,11Z,14Z)/22:6(4Z,7Z,10Z,13Z,16Z,19Z)); PE(20:4(5Z,8Z,11Z,14Z)/22:6(4Z,7Z,10Z,13Z,16Z,19Z)); PE-NMe(20:4(5Z,8Z,11Z,14Z)/22:6(4Z,7Z,10Z,13Z,16Z,19Z)); PE-NMe2(20:4(5Z,8Z,11Z,14Z)/22:6(4Z,7Z,10Z,13Z,16Z,19Z)); PS(20:4(5Z,8Z,11Z,14Z)/22:6(4Z,7Z,10Z,13Z,16Z,19Z)); Phosphorylcholine; Pyrophosphate; S-Adenosylhomocysteine; S-Adenosylmethionine

## References
PMID 19915674, PMID 22791820, PMID 10893425, PMID 24387990, PMID 24387991, PMID 7918629, PMID 9083101, PMID 14702039